One subsystem of Path2Models BMID000000141914, a genome-scale metabolic model of Brucella melitensis biotype 2 (strain ATCC 23457): 6 reactions and 7 genes.
The model assigns no subsystems; reactions are grouped by the KEGG pathway of their KEGG reaction, so a group may be only a fragment of its pathway. Arrows are two-way because the pipeline did not curate directions.

- H2O + hydrogen phosphonatoacetate(2-) <=> H(+) + acetate + phosphate in the intracellular. Phosphonoacetate phosphonohydrolase (EC 3.11.1.2), encoded by BMEA_A1513.
- H(+) + CoA + N-acetyl demethylphosphinothricin <=> acetyl-CoA(4-) + demethyl-phosphinothricin in the intracellular. acetyl-CoA:demethylphosphinothricin N-acetyltransferase (EC 2.3.1.-), encoded by BMEA_A0094 or BMEA_A1705.
- (2-aminoethyl)phosphonic acid zwitterion <=> 1-hydroxy-2-aminoethylphosphonic acid in the intracellular. R04249 (EC 1.1.99.-), encoded by BMEA_B0944.
- 2 H(+) + diphosphate(3-) + alpha-D-ribose 1-methylphosphonate 5-phosphate <=> alpha-D-ribose 1-methylphosphonate 5-triphosphate + H2O in the intracellular. RXN0-6733.c (EC 3.6.1.63), encoded by BMEA_A0898.
- kegg_C20440 + H2O <=> alpha-D-ribose 1,5-bisphosphate in the intracellular. alpha-D-Ribose-1,2-cyclic-phosphate-5-phosphate + H2O <=> D-Ribose 1,5-bisphosphate (EC 3.1.4.55), encoded by BMEA_A1038.
- H(+) + pyruvate + phosphate <=> 3-phosphonatopyruvate + H2O in the intracellular. R08200 (EC 3.11.1.3), encoded by MetaCyc_GJOX_2076_MONOMER.

Subsystem: Phosphonate and phosphinate metabolism